Path2Models BMID000000141290: Chloroalkane and chloroalkene degradation
Organism: Ralstonia pickettii (strain 12D)
11 reactions and 11 genes.
The model assigns no subsystems; reactions are grouped by the KEGG pathway of their KEGG reaction, so a group may be only a fragment of its pathway. Arrows are two-way because the pipeline did not curate directions.

1. trans-1,3-Dichloropropene chlorohydrolase (MNXR16045_i), EC 3.8.1.5
   H2O + (E)-1,3-dichloropropene ⇌ H(+) + Cl(-) + 3-chloroprop-2-en-1-ol  (intracellular)
   Genes: Rpic12D_3998

2. trans-3-Chloro-2-propene-1-ol:NAD+ oxidoreductase (MNXR15972_i), EC 1.1.1.1
   H(+) + NADH(2-) + trans-3-Chloroallyl aldehyde ⇌ 3-chloroprop-2-en-1-ol + NAD(+)  (intracellular)
   Genes: Rpic12D_0522 or Rpic12D_4570

3. cis-3-chloro-2-propene-1-ol:NAD+ oxidoreductase (MNXR15973_i), EC 1.1.1.1
   H(+) + NADH(2-) + cis-3-Chloroallyl aldehyde ⇌ cis-3-chloroprop-2-en-1-ol + NAD(+)  (intracellular)
   Genes: Rpic12D_0522 or Rpic12D_4570

4. cis-1,3-Dichloropropene chlorohydrolase (MNXR16046_i), EC 3.8.1.5
   H2O + (Z)-1,3-dichloropropene ⇌ H(+) + Cl(-) + cis-3-chloroprop-2-en-1-ol  (intracellular)
   Genes: Rpic12D_3998

5. Chloroacetic acid halidohydrolase (MNXR9912_i), EC 3.8.1.10, 3.8.1.2, 3.8.1.3, 3.8.1.9
   H(+) + glycolate + Cl(-) ⇌ chloroacetate + H2O  (intracellular)
   Genes: Rpic12D_0105 or Rpic12D_1301 or MetaCyc_GH9Y_1323_MONOMER

6. Chloroacetaldehyde:NAD+ oxidoreductase (MNXR16009_i), EC 1.2.1.-, 1.2.1.3
   2 H(+) + NADH(2-) + chloroacetate ⇌ chloroacetaldehyde + H2O + NAD(+)  (intracellular)
   Genes: Rpic12D_1033 or Rpic12D_2104 or Rpic12D_2161 or MetaCyc_GH9Y_3604_MONOMER

7. 2-chloroethanol:cytochrome c oxidoreductase (MNXR59819_i), EC 1.1.2.8
   2 H(+) + chloroacetaldehyde + 2 ferrocytochrome c ⇌ 2 ferricytochrome c + 2-chloroethanol  (intracellular)
   Genes: Rpic12D_2100

8. 1,2-Dichloroethane halidohydrolase (MNXR9958_i), EC 3.8.1.5
   H2O + 1,2-dichloroethane ⇌ H(+) + 2-chloroethanol + Cl(-)  (intracellular)
   Genes: Rpic12D_3998

9. 2-chloroethanol:cytochrome c oxidoreductase (MNXR61041_i), EC 1.1.2.7
   2 H(+) + 2 a reduced cytochrome cL + chloroacetaldehyde ⇌ 2-chloroethanol + 2 Cytochrome cL  (intracellular)
   Genes: Rpic12D_2100

10. R05237 (MNXR15975_i), EC 1.2.1.3
   H2O + trans-3-Chloroallyl aldehyde ⇌ 2 H(+) + 3-chloroacrylate  (intracellular)
   Genes: Rpic12D_1033 or Rpic12D_2104 or Rpic12D_2161

11. R05238 (MNXR59811_i), EC 1.2.1.3
   H2O + cis-3-Chloroallyl aldehyde ⇌ 2 H(+) + cis-3-Chloroacrylic acid  (intracellular)
   Genes: Rpic12D_1033 or Rpic12D_2104 or Rpic12D_2161